Reactions with no subsystem in Gardnerella vaginalis
Subsystem of 2702.506 (emmamglass/bacterialvaginosis_interactions), a genome-scale metabolic model of Gardnerella vaginalis. It holds 92 reactions and 47 genes.
Identifiers like gvg:HMPREF0421_20579 are KEGG genes, often of other species, which seem to stand in for this genome's matching genes.

1. Alpha-Amylase, Amy3, Putative / 1,4-Alpha-D-Glucan Glucanohydrolase, Putative, EC 3.2.1.1
   Starch ⇌ Dextrin  (cytosol)
   Genes: gvg:HMPREF0421_20579 or gvh:HMPREF9231_1307

2. Monocarboxylic acid amide amidohydrolase, EC 3.5.1.4
   Monocarboxylic acid amide + H2O ⇌ Carboxylic acid + NH3  (cytosol)
   Genes: lagg:B0E33_10030

3. Os03g0599800 protein, EC 5.4.99.30
   UDP-L-arabinofuranose ⇌ UDP-L-arabinose  (cytosol)
   Genes: gvg:HMPREF0421_20414 or lacy:A4V08_23345

4. ATP:adenylylsulfate 3'-phosphotransferase, EC 2.7.1.25
   Adenylylselenate + ATP ⇌ 3'-Phosphoadenylylselenate + ADP + H+  (cytosol)
   Genes: pmob:HG718_01310 or rpe:RPE_1761 or abq:ABAZ39_06030 or azt:TSH58p_03810 or gak:X907_0578

5. rxn11637
   NADPH + 3'-Phosphoadenylylselenate ⇌ NADP + Adenosine 3-5-bisphosphate + H+ + Selenite  (cytosol)

6. 3'(2'),5'-BISPHOSPHATE-NUCLEOTIDASE-RXN, EC 3.1.3.7
   Adenosine 3-5-bisphosphate + H2O → Phosphate + AMP  (cytosol)
   Genes: dal:Dalk_2742 or kst:KSMBR1_2007 or gvg:HMPREF0421_20492

7. Hydrogen-sulfide:ferredoxin oxidoreductase, EC 1.8.7.1
   3 H2O + Selenide + 6 Oxidizedferredoxin ⇌ 7 H+ + Selenite + 6 Reducedferredoxin  (cytosol)

8. Hydrogen selenide:NADP+ oxidoreductase, EC 1.8.1.2
   3 H2O + 3 NADPH + Selenide ⇌ 3 NADP + 10 H+ + Selenite  (cytosol)

9. CTP:tRNA cytidylyltransferase, EC 2.7.7.72
   CTP + tRNA with a 3' cytidine ⇌ tRNA with a 3' CC + PPi + H+  (cytosol)
   Genes: chu:CHU_2535

10. ATP:tRNA adenylyltransferase, EC 2.7.7.72
   tRNA with a 3' CC + ATP ⇌ tRNA with a 3' CCA end + PPi + H+  (cytosol)
   Genes: chu:CHU_2535

11. Pled, EC 2.7.7.65
   2 GTP ⇌ cdiGMP + 2 PPi + 2 H+  (cytosol)
   Genes: bsed:DN745_08300 or bmx:BMS_2753 or cap:CLDAP_13880 or gba:J421_2715 or pcay:FRD00_28285 or mbu:Mbur_1899

12. O3-Acetyl-L-serine acetate-lyase (adding hydrogen sulfide), EC 2.5.1.47, 2.5.1.49
   H2S2O3 + O-Acetyl-L-serine + trdrd ⇌ Sulfite + L-Cysteine + Acetate + H+ + trdox  (cytosol)
   Genes: gvh:HMPREF9231_0553 or pfla:Pflav_073950

13. Amp,Sulfite:Thioredoxin-Disulfide Oxidoreductase(Adenosine-5'-Phosphosulfate-Forming), EC 1.8.4.10
   APS + trdrd ⇌ AMP + H+ + Sulfite + trdox  (cytosol)

14. Hydrogen Sulfide Nadp Oxidoreductase
   3 H2O + NADP + H2S ⇌ NADPH + 5 H+ + Sulfite  (cytosol)

15. biotin synthase (ala-L producing)
   L-Cysteine + Dethiobiotin → L-Alanine + 2 H+ + BIOT  (cytosol)

16. N-Acetylmuramoyl-Ala amidohydrolase, EC 3.5.1.28
   N-Acetylmuramoyl-Ala + H2O ⇌ N-Acetyl-D-muramoate + L-Alanine  (cytosol)
   Genes: lpar:FAM21731_01288 or aft:BBF96_05200 or aur:HMPREF9243_1865 or cth:Cthe_0605 or bal:BACI_c27690

17. aminopeptidase (ala-gln)
   L-ala-L-gln + H2O ⇌ L-Alanine + L-Glutamine  (cytosol)

18. aminopeptidase (ala-leu)
   L-ala-L-leu + H2O ⇌ L-Alanine + L-Leucine  (cytosol)

19. aminopeptidase (met-ala)
   L-met-L-ala + H2O ⇌ L-Alanine + L-Methionine  (cytosol)

20. aminopeptidase (ala-his)
   L-ala-L-his + H2O ⇌ L-Histidine + L-Alanine  (cytosol)

21. Protein biosynthesis
   0.5 L-Alanine + 0.25 L-Arginine + 0.5 L-Asparagine + 0.5 L-Aspartate + 0.05 L-Cysteine + 0.25 L-Glutamine + 0.5 L-Glutamate + 0.5 Glycine + 0.05 L-Histidine + 0.5 L-Isoleucine + 0.5 L-Leucine + 0.5 L-Lysine + 0.25 L-Methionine + 0.5 L-Phenylalanine + 0.25 L-Proline + 0.5 L-Serine + 0.5 L-Threonine + 0.05 L-Tryptophan + 0.25 L-Tyrosine + 0.5 L-Valine + H2O + 20 ATP → Protein biosynthesis + 20 ADP + 20 Phosphate  (cytosol)

22. Biomass Reaction
   0.4 Protein biosynthesis + 0.15 RNA transcription + 0.05 DNA replication + 0.05 Lipid + 0.2 Cell Wall polymer + 0.2 Cofactor Pool + 20 H2O + 20 ATP → Biomass + 20 ADP + 20 Phosphate  (cytosol)

23. para-aminobenzoate synthetase component II
   L-Glutamine + Chorismate → ABEE + Pyruvate + L-Glutamate + H+  (cytosol)

24. (S)-2-Acetolactate pyruvate-lyase (carboxylating), EC 2.2.1.6
   2-Hydroxyethyl-ThPP + Pyruvate ⇌ (2S)-2-hydroxy-2-methyl-3-oxobutanoate + TPP  (cytosol)
   Genes: gvh:HMPREF9231_0674

25. (S)-2-Aceto-2-hydroxybutanoate pyruvate-lyase (carboxylating), EC 2.2.1.6
   2-Oxobutyrate + 2-Hydroxyethyl-ThPP ⇌ 2-Aceto-2-hydroxybutanoate + TPP  (cytosol)
   Genes: gvh:HMPREF9231_0674

26. 2-Acetolactate pyruvate-lyase (carboxylating), EC 2.2.1.6
   Pyruvate + 2-Hydroxyethyl-ThPP ⇌ TPP + ALCTT  (cytosol)
   Genes: gvh:HMPREF9231_0674

27. Pyruvate Oxidase (2)
   H2O + 1.5 O2 + Phosphate + Pyruvate + H+ ⇌ CO2 + 2 H2O2 + Acetylphosphate  (cytosol)

28. Cofactor Pool
   0.005 BIOT + 0.005 PAN + 0.005 Pyridoxol + 0.005 Folate + 0.005 Nicotinamide + 0.005 ABEE + 0.005 Riboflavin + 0.005 Thiamin + 0.005 Co2+ + 0.005 Mn2+ + 0.005 Mg + 0.005 Na+ + 0.005 Ca2+ + 0.005 Fe2+ + 0.005 K+ + 0.005 Cl- + 0.005 Acetyl-CoA + 0.0005 CoA + 0.0005 FAD + 0.005 NAD + 0.005 NADH + 0.005 NADP + 0.005 NADPH + 0.005 ATP + 0.005 ADP + 0.5 Phosphate + 0.005 PPi + 0.005 GTP + 0.005 GDP → Cofactor Pool  (cytosol)

29. ATP:N-acetyl-D-glucosamine 1-phosphotransferase, EC 2.7.1.162
   N-Acetyl-beta-D-glucosamine + ATP ⇌ 2-acetamido-2-deoxy-1-O-phosphonato-alpha-D-glucopyranose + ADP + H+  (cytosol)
   Genes: mro:MROS_1678

30. dTDPglucose 4-epimerase, EC 5.1.3.2
   dTDPglucose ⇌ dTDP-galactose  (cytosol)
   Genes: con:TQ29_09885 or gvg:HMPREF0421_21174

31. Atp:L-Selenomethione S-Adenosyltransferase, EC 2.5.1.6
   H2O + ATP + Selenomethionine ⇌ Se-Adenosylselenomethionine + Phosphate + PPi + H+  (cytosol)
   Genes: gvh:HMPREF9231_0802

32. tRNA-guanine:queuine tRNA-ribosyltransferase, EC 2.4.2.29
   Base Q + tRNA guanine ⇌ tRNA queuine + Guanine  (cytosol)
   Genes: gvh:HMPREF9231_0066

33. biotin carboxylase, EC 6.3.4.14
   Holo-[carboxylase] + ATP + H2CO3 ⇌ Carboxybiotin-carboxyl-carrier protein + ADP + Phosphate + H+  (cytosol)
   Genes: gvg:HMPREF0421_21230

34. Udp Glucose Nad 6 Oxidoreductase
   H2O + NAD + UDP-glucose → UDPglucuronate + NADH + 4 H+  (cytosol)
   Genes: sst:SSUST3_0748

35. Glucose 6-Phosphate Dehydrogenase (G6P-A), EC 1.1.1.49
   NADP + 6-O-phosphonato-alpha-D-glucopyranose ⇌ NADPH + H+ + 6-phospho-D-glucono-1-5-lactone  (cytosol)
   Genes: gvg:HMPREF0421_21326

36. 2-dehydro-L-idonate:NADP+ 5-oxidoreductase, EC 1.1.1.274
   2-Dehydro-D-galactonate + NADP ⇌ 2,5-diketo-D-gluconate + NADPH + H+  (cytosol)
   Genes: gvg:HMPREF0421_20375

37. Cyanoglycoside glucohydrolase, EC 3.2.1.21
   Cyanoglycoside + H2O ⇌ Cyanohydrin + D-Glucose  (cytosol)
   Genes: noa:BKM31_32915

38. B-Galactosidase, EC 3.2.1.108, 3.2.1.23
   D-Glucose + Galactose → LACT + H2O  (cytosol)
   Genes: lrs:PX52LOC_03356 or tit:Thit_0052 or alus:STSP2_02529 or gvh:HMPREF9231_1385

39. R05617_c
   14 Farnesylfarnesylgeraniol + 37 1-4-Dihydroxy-2-naphthoate ⇌ 27 CO2 + 14 PPi + 135 H+ + 47 2dmmq7  (cytosol)
   Genes: gvh:HMPREF9231_0993

40. Udp-Glucose:1,2-Diacyl-3-O-(Alpha-D-Glucopyranosyl)-Sn-Glycerol (1->2) Glucosyltransferase, EC 2.4.1.208
   1,2-Diacyl-3-O-(alpha-D-glucopyranosyl)-sn-glycerol + UDP-glucose ⇌ Glcalpha1->2Glcalpha1->3acyl2Gro + UDP  (cytosol)
   Genes: fma:FMG_0874

41. Se-Adenosylselenohomocysteine hydrolase, EC 3.3.1.1
   Se-Adenosylselenohomocysteine + H2O ⇌ Selenohomocysteine + Adenosine  (cytosol)
   Genes: gvg:HMPREF0421_20382

42. Melibiose Galactohydrolase (Glc-A)
   H2O + Melibiose ⇌ Galactose + ALPHA-D-GLUCOSE  (cytosol)
   Genes: bcor:BCOR_0138

43. Fructokinase, EC 2.7.1.1, 2.7.1.4
   ATP + D-Fructose ⇌ ADP + H+ + D-fructose-6-phosphate  (cytosol)
   Genes: gvh:HMPREF9231_0350

44. L-Aspartate:ammonia ligase (ADP-forming), EC 6.3.1.4
   ATP + NH3 + L-Aspartate → L-Asparagine + ADP + Phosphate + H+  (cytosol)

45. glycerol-3-phosphate acyltransferase (C14:0), EC 2.3.1.15
   Glycerol-3-phosphate + Myristoyl-ACP ⇌ 1-tetradecanoyl-sn-glycerol 3-phosphate + ACP  (cytosol)

46. 1-tetradecanoyl-sn-glycerol 3-phosphate O-acyltransferase (n-C14:0), EC 2.3.1.51
   1-tetradecanoyl-sn-glycerol 3-phosphate + H+ + Myristoyl-ACP ⇌ 1,2-ditetradecanoyl-sn-glycerol 3-phosphate + ACP  (cytosol)

47. diacylglycerol kinase (n-C14:0), EC 2.7.1.107
   1,2-Diacyl-sn-glycerol ditetradecanoyl + ATP ⇌ 1,2-ditetradecanoyl-sn-glycerol 3-phosphate + ADP  (cytosol)

48. CDP-Diacylglycerol pyrophostatase (n-C14:0), EC 3.6.1.26
   CDP-1,2-ditetradecanoylglycerol + H2O ⇌ CMP + H+ + 1,2-ditetradecanoyl-sn-glycerol 3-phosphate  (cytosol)

49. myristoyl-UDP-glucosyltransferase (monoglucosyl)
   UDP-glucose + 1,2-Diacyl-sn-glycerol ditetradecanoyl ⇌ Monoglucosyl-1,2 dimyristoylglycerol + UDP  (cytosol)

50. Lipid composition
   0.005 Diglucosyl-1,2 dipalmitoylglycerol + 0.005 Diglucosyl-1,2 dimyristoylglycerol + 0.005 Phosphatidylglycerophosphate ditetradecanoyl + 0.005 Phosphatidylglycerophosphate dihexadecanoyl + 0.005 Phosphatidylglycerol dioctadecanoyl + 0.005 Monoglucosyl-1,2 dipalmitoylglycerol + 0.005 Monoglucosyl-1,2 dimyristoylglycerol → Lipid  (cytosol)

51. myristoyl-UDP-glucosyltransferase (diglucosyl)
   UDP-glucose + Monoglucosyl-1,2 dimyristoylglycerol ⇌ UDP + Diglucosyl-1,2 dimyristoylglycerol  (cytosol)

52. Ornithine Ketoacid Aminotransferase, EC 2.6.1.13
   Ornithine + p-hydroxyphenylpyruvate ⇌ L-Tyrosine + L-Glutamate5-semialdehyde  (cytosol)

53. Fatty acid oxidation (double bond on odd num. carbon), peroxisomal
   Tetradecenoyl-CoA + 6 H2O + 6 NAD + 5 O2 + 6 CoA ⇌ 6 NADH + 7 Acetyl-CoA + 5 H2O2 + 7 H+  (cytosol)

54. fatty acid oxidation (tetradecansoyl-CoA), peroxisomal
   3 H2O + 3 NAD + 3 O2 + 3 CoA + Lignoceroyl-CoA ⇌ strcoa + 3 NADH + 3 Acetyl-CoA + 3 H2O2 + 3 H+  (cytosol)

55. stearoyl-1-acylglycerol-3-phosphate O-acyltransferase, EC 2.3.1.51
   1-octadecanoyl-sn-glycerol 3-phosphate + H+ + strcoa ⇌ CoA + 1,2-dioctadecanoyl-sn-glycerol 3-phosphate  (cytosol)

56. cardiolipin hydrolase (periplasm, n-C18:0)
   cardiolipin tetraoctadecanoyl + H2O ⇌ 1,2-dioctadecanoyl-sn-glycerol 3-phosphate + Phosphatidylglycerol dioctadecanoyl  (cytosol)

57. cardiolipin synthase (periplasmic, n-C18:0)
   2 Phosphatidylglycerol dioctadecanoyl ⇌ cardiolipin tetraoctadecanoyl + Glycerol  (cytosol)

58. rxn45151_c, EC 1.6.3.2
   2 NADH-P-OR-NOP + O2 + 2 H+ ⇌ 2 NAD(P)+ + 2 H2O  (cytosol)

59. UDP-N-acetylmuramate:L-alanyl-gamma-D-glutamyl-meso-diaminopimelate-D-alanine ligase
   L-alanine-D-glutamate-meso-2,6-diaminoheptanedioate-D-alanine + ATP + UDP-MurNAc ⇌ UDP-N-acetylmuramoyl-L-alanyl-D-gamma-glutamyl-meso-2,6-diaminopimelate-D-alanine + ADP + Phosphate + H+  (cytosol)

60. UDP-N-acetylmuramoyl-L-alanyl-D-gamma-glutamyl-meso-2,6-diaminopimelate-D-alanine L,D-carboxypeptidase
   UDP-N-acetylmuramoyl-L-alanyl-D-gamma-glutamyl-meso-2,6-diaminopimelate-D-alanine + H2O ⇌ D-Alanine + UDP-N-acetylmuramoyl-L-alanyl-D-gamma-glutamyl-meso-2-6-diaminopimelate  (cytosol)

61. acyl carrier protein synthase, mitochondrial
   H2O + CoA → Adenosine 3-5-bisphosphate + 2 H+ + Phosphopantetheine  (cytosol)

62. fatty-acid--CoA ligase (n-C24:0), peroxisomal
   tetracosanoate + ATP + CoA → Lignoceroyl-CoA + PPi + AMP + H+  (cytosol)

63. aminopeptidase (pro-gly), EC 3.4.11.2
   L-Prolinylglycine + H2O → Glycine + 2 H+ + L-Proline  (cytosol)

64. RNA transcription
   0.5 CTP + 0.5 UTP + 2 ATP + 0.5 GTP + H2O → RNA transcription + 2 ADP + 2 Phosphate + PPi  (cytosol)

65. (E)-Octaprenyl-Diphosphate:Isopentenyl-Diphosphate Octaprenyltranstransferase, EC 2.5.1.-, 2.5.1.84, 2.5.1.85
   Isopentenyldiphosphate + Farnesylfarnesylgeraniol → Solanesyl diphosphate + PPi + H+  (cytosol)

66. OPPSYN-RXN, EC 2.5.1.-
   Isopentenyldiphosphate + Solanesyl diphosphate → PPi + H+ + (2E,6E,10E,14E,18E,22E,26E,30E,34E)-3,7,11,15,19,23,27,31,35,39-decamethyltetraconta-2,6,10,14,18,22,26,30,34,38-decaen-1-yl diphosphate  (cytosol)

67. undecaprenyl-diphosphate synthase
   (2E,6E,10E,14E,18E,22E,26E,30E,34E)-3,7,11,15,19,23,27,31,35,39-decamethyltetraconta-2,6,10,14,18,22,26,30,34,38-decaen-1-yl diphosphate + Isopentenyldiphosphate → PPi + H+ + Bactoprenyl diphosphate  (cytosol)

68. undecaprenyl-diphosphate synthase
   (E,E,E,E,E,E,E,Z,Z) Decaprenyl diphosphate + Isopentenyldiphosphate ⇌ PPi + H+ + Bactoprenyl diphosphate  (cytosol)

69. Decaprenyl diphosphate synthase
   7 Isopentenyldiphosphate + Farnesyldiphosphate ⇌ (E,E,E,E,E,E,E,Z,Z) Decaprenyl diphosphate + 7 PPi + 7 H+  (cytosol)

70. Protoporphyrinogen oxidase, EC 1.3.3.4
   3 O2 + 6 H+ + ProtoporphyrinogenIX ⇌ 6 H2O + Protoporphyrin  (cytosol)

71. protoporphyrinogen oxidase anaerobic
   ProtoporphyrinogenIX ⇌ 6 H+ + Protoporphyrin  (cytosol)

72. DNA replication
   dATP + 0.5 dCTP + TTP + 0.5 dGTP + 4 ATP + H2O → DNA replication + 4 ADP + 4 Phosphate + PPi  (cytosol)

73. rxn11511, EC 3.5.-.-
   Fructoselysine 6-phosphate + H2O ⇌ L-Lysine + D-glucose-6-phosphate  (cytosol)

74. Phosphatidylglycerol synthase (n-C16:0), EC 2.7.8.5
   CDP-1,2-dihexadecanoylglycerol + Glycerol-3-phosphate ⇌ Phosphatidylglycerophosphate dihexadecanoyl + CMP  (cytosol)

75. Sodium Pump, EC 3.6.3.9, 7.2.2.l
   2 K+ [extracellular] + H2O [extracellular] + ATP [cytosol] + 3 Na+ [extracellular] ⇌ 2 K+ [cytosol] + ADP [cytosol] + Phosphate [cytosol] + H+ [cytosol] + 3 Na+ [cytosol]

76. UTP:Sedoheptulose 7-phosphate 1-phosphotransferase, EC 2.7.1.11
   UTP + Sedoheptulose7-phosphate ⇌ UDP + H+ + Sedoheptulose 1,7-bisphosphate  (cytosol)

77. CTP:Sedoheptulose 7-phosphate 1-phosphotransferase, EC 2.7.1.11
   CTP + Sedoheptulose7-phosphate ⇌ H+ + CDP + Sedoheptulose 1,7-bisphosphate  (cytosol)

78. Teichoic acid biosynthesis
   N-Acetyl-beta-D-mannosaminyl-1,4-N-acetyl-D- glucosaminyldiphosphoundecaprenol + CDPglycerol → CMP + Teichoic acid  (cytosol)

79. Gram positive cell wall biosynthesis
   0.05 Teichoic acid + 1.5 generic peptidoglycan (mass) → Cell Wall polymer  (cytosol)

80. Phosphatidylglycerol synthase (n-C14:0), EC 2.7.8.5
   CDP-1,2-ditetradecanoylglycerol + Glycerol-3-phosphate ⇌ Phosphatidylglycerophosphate ditetradecanoyl + CMP  (cytosol)

81. Pyridoxal 5'-Phosphate Synthase (Glutamine Hydrolyzing), EC 4.3.3.6
   NH3 + ribose-5-phosphate + Glyceraldehyde3-phosphate → Pyridoxal phosphate + 4 H2O + Phosphate + H+  (cytosol)

82. palmitoyl-UDP-glucosyltransferase (monoglucosyl)
   1,2-Diacyl-sn-glycerol dihexadecanoyl + UDP-glucose ⇌ Monoglucosyl-1,2 dipalmitoylglycerol + UDP  (cytosol)

83. palmitoyl-UDP-glucosyltransferase (diglucosyl)
   UDP-glucose + Monoglucosyl-1,2 dipalmitoylglycerol ⇌ UDP + Diglucosyl-1,2 dipalmitoylglycerol  (cytosol)

84. Nicotinate Nucleotide Pyrophosphate Phosphoribosyltransferase Carboxylating
   H+ + 5 PRPP + 3 Quinolinate → 6 PPi + 13 CO + 3 Nicotinate ribonucleotide  (cytosol)

85. CDP-Diacylglycerol pyrophostatase (n-C16:0), EC 3.6.1.26
   CDP-1,2-dihexadecanoylglycerol + H2O ⇌ CMP + H+ + 1,2-dihexadecanoyl-sn-glycerol 3-phosphate  (cytosol)

86. palmitoyl-1-acylglycerol-3-phosphate O-acyltransferase, EC 2.3.1.51
   1-hexadecanoyl-sn-glycerol 3-phosphate + Palmitoyl-CoA ⇌ 1,2-dihexadecanoyl-sn-glycerol 3-phosphate + CoA  (cytosol)

87. diacylglycerol kinase (n-C16:0), EC 2.7.1.107
   ATP + 1,2-Diacyl-sn-glycerol dihexadecanoyl ⇌ ADP + 1,2-dihexadecanoyl-sn-glycerol 3-phosphate  (cytosol)

88. Peptidoglycan synthesis
   Undecaprenyl-diphospho-N-acetylmuramoyl-(N-acetylglucosamine)-L-alanyl-gamma-D-glutamyl-L-lysyl-D-alanyl-D-alanine + Undecaprenyl-diphospho-N-acetylmuramoyl--N-acetylglucosamine-L-ala-D-glu-meso-2-6-diaminopimeloyl-D-ala-D-ala + 4 ATP + H2O → generic peptidoglycan (mass) + Bactoprenyl diphosphate + 0.5 D-Alanine + 4 ADP + 4 Phosphate  (cytosol)

89. Glycerol-3-Phosphate: Acyl-Coa Acyltransferase (16:0), EC 2.3.1.15
   H+ + Glycerol-3-phosphate + Palmitoyl-CoA ⇌ CoA + 1-hexadecanoyl-sn-glycerol 3-phosphate  (cytosol)

90. 5',5'''-P-1,P-4-tetraphosphate phosphorylase
   ADP + GTP + H+ ⇌ H2O + Phosphate + AppppA  (cytosol)

91. rxn41785_c, EC 1.17.1.11
   NAD + 2 Formate + 2 Oxidized-ferredoxins ⇌ NADH + 2 CO2 + H+ + 2 Reduced-ferredoxins  (cytosol)

92. rxn41598_c, EC 1.18.6.2
   40 H2O + 40 ATP + N2 + 12 Reduced-ferredoxins ⇌ 40 ADP + 40 Phosphate + 2 NH3 + 26 H+ + 3 H2 + 12 Oxidized-ferredoxins  (cytosol)